Pathway: Taurine and hypotaurine metabolism - Leisingera sp. M523
KEGG pathway leim00430
Organism: Leisingera sp. M523 (Prokaryotes > Bacteria > Alphaproteobacteria > Leisingera)
Projected from a reference pathway through KEGG orthologs, so not all of it need apply to this organism.
Class: Metabolism > Metabolism of other amino acids

Reactions
* Acetyl-CoA <=> Acetyl phosphate. Acetyl-CoA + Orthophosphate <=> CoA + Acetyl phosphate (R00230, EC 2.3.1.8). Catalysed by phosphate acetyltransferase: pta (K3557_15790).
* Sulfoacetaldehyde => Acetyl phosphate + Sulfite. Sulfoacetaldehyde + Orthophosphate <=> Acetyl phosphate + Sulfite (R05651, EC 2.3.3.15). Catalysed by sulfoacetaldehyde acetyltransferase: K3557_02455, xsc (K3557_15780).
* Sulfoacetate => Sulfoacetyl-CoA. Sulfoacetate + CoA + ATP <=> Sulfoacetyl-CoA + AMP + Diphosphate (R13030, EC 6.2.1.-). Catalysed by sulfoacetate-CoA ligase: K3557_03715.
* Sulfoacetyl-CoA => Sulfoacetaldehyde. Sulfoacetaldehyde + CoA + NADP+ <=> Sulfoacetyl-CoA + NADPH + H+ (R09557, EC 1.2.1.81). Catalysed by sulfoacetaldehyde dehydrogenase: K3557_03720.
* Taurine => 5-L-Glutamyl-taurine. (5-L-Glutamyl)-peptide + Taurine <=> Peptide + 5-L-Glutamyl-taurine (R01687, EC 2.3.2.2). Catalysed by gamma-glutamyltranspeptidase / glutathione hydrolase: ggt (K3557_13100), K3557_19735.
* Taurine + Pyruvate <=> Sulfoacetaldehyde + L-Alanine (R05652, EC 2.6.1.77). Catalysed by taurine-pyruvate aminotransferase: K3557_15765.
* L-Alanine <=> Pyruvate. L-Alanine + NAD+ + H2O <=> Pyruvate + Ammonia + NADH + H+ (R00396, EC 1.4.1.1). Catalysed by alanine dehydrogenase: ald (K3557_15230).
